Glycerophospholipid metabolism in an organism or community that the file does not name
Subsystem of GCF_003459885.1 (pascalaldo/bigg_models_data), a genome-scale metabolic model of an organism or community that the file does not name. It holds 11 reactions and 9 genes.
The model file names no subsystems; reactions are grouped by the subsystem or pathway that their identifiers have in BiGG, VMH, KEGG or MetaCyc, so a group may be only a fragment of its pathway.

1. Cardiolipin synthase (n-C16:0)
   2 Phosphatidylglycerol (dihexadecanoyl, n-C16:0) ⇌ Cardiolipin (tetrahexadecanoyl, n-C16:0) + Glycerol  (cytosol)
   Genes: CLOINNGCF_003459885_05220

2. CLS
   CDP-1,2-dihexadecanoylglycerol + Phosphatidylglycerol (dihexadecanoyl, n-C16:0) ⇌ Cardiolipin (tetrahexadecanoyl, n-C16:0) + CMP + H+  (cytosol)

3. Diacylglycerol kinase (n-C16:0), EC 2.7.1.107
   1,2-Diacyl-sn-glycerol (dihexadecanoyl, n-C16:0) + ATP → ADP + H+ + 1,2-dihexadecanoyl-sn-glycerol 3-phosphate  (cytosol)
   Genes: CLOINNGCF_003459885_09945

4. CDP-diacylglycerol synthetase (n-C16:0), EC 2.7.7.41
   CTP + H+ + 1,2-dihexadecanoyl-sn-glycerol 3-phosphate → CDP-1,2-dihexadecanoylglycerol + Diphosphate  (cytosol)
   Genes: CLOINNGCF_003459885_08115 or CLOINNGCF_003459885_09190

5. Phosphatidylglycerol synthase (n-C16:0), EC 2.7.8.5
   CDP-1,2-dihexadecanoylglycerol + Glycerol 3-phosphate → CMP + H+ + Phosphatidylglycerophosphate (dihexadecanoyl, n-C16:0)  (cytosol)
   Genes: CLOINNGCF_003459885_06610

6. Glycerol 3 phosphate dehydrogenase  NAD, EC 1.1.1.8, 1.1.1.94
   Dihydroxyacetone phosphate + H+ + Nicotinamide adenine dinucleotide - reduced ⇌ Glycerol 3-phosphate + Nicotinamide adenine dinucleotide  (cytosol)
   Genes: CLOINNGCF_003459885_09795 or CLOINNGCF_003459885_18100 or CLOINNGCF_003459885_20725

7. Phosphatidylglycerol phosphate phosphatase (periplasm, n-C16:0), EC 3.1.3.27
   H2O + Phosphatidylglycerophosphate (dihexadecanoyl, n-C16:0) → Phosphatidylglycerol (dihexadecanoyl, n-C16:0) + Phosphate  (periplasm)

8. Cardiolipin synthase (periplasmic, n-C16:0)
   2 Phosphatidylglycerol (dihexadecanoyl, n-C16:0) ⇌ Cardiolipin (tetrahexadecanoyl, n-C16:0) + Glycerol  (periplasm)

9. Cardiolipin hydrolase (periplasm, n-C16:0)
   Cardiolipin (tetrahexadecanoyl, n-C16:0) + H2O → H+ + 1,2-dihexadecanoyl-sn-glycerol 3-phosphate + Phosphatidylglycerol (dihexadecanoyl, n-C16:0)  (periplasm)

10. Phosphatidate phosphatase (periplasmic, n-C16:0), EC 3.1.3.4
   H2O + 1,2-dihexadecanoyl-sn-glycerol 3-phosphate → 1,2-Diacyl-sn-glycerol (dihexadecanoyl, n-C16:0) + Phosphate  (periplasm)

11. Sulfite reductase
   5 H+ + 3 Nicotinamide adenine dinucleotide - reduced + Sulfite → 3 H2O + Hydrogen sulfide + 3 Nicotinamide adenine dinucleotide  (cytosol)
   Genes: CLOINNGCF_003459885_14835

Genes: CLOINNGCF_003459885_05220, CLOINNGCF_003459885_09945, CLOINNGCF_003459885_08115, CLOINNGCF_003459885_09190, CLOINNGCF_003459885_09795, CLOINNGCF_003459885_18100, CLOINNGCF_003459885_20725, CLOINNGCF_003459885_06610, CLOINNGCF_003459885_14835